One subsystem of Pseudomonas_aeruginosa_X78812_SEED_model (liaochen1988/Source_code_for_Pseudomonas_Metabolomics_Paper), a genome-scale metabolic model of Pseudomonas aeruginosa: 9 reactions and 28 genes.
The model file names no subsystems; reactions are grouped by the subsystem or pathway that their identifiers have in BiGG, VMH, KEGG or MetaCyc, so a group may be only a fragment of its pathway.

- NAD + CoA + 3-Oxopropanoate <=> NADH + CO2 + Acetyl-CoA in the cytosol_0. 3 Oxopropanoate NAD oxidoreductase decarboxylating CoA acetylating (EC 1.2.1.18, 1.2.1.27), encoded by fig|287.6638.peg.4457 or fig|287.6638.peg.1455.
- H2O + N-Acetyl-beta-alanine <=> Acetate + beta-Alanine in the cytosol_0. N-Acetyl-beta-alanine amidohydrolase (EC 3.5.1.21), encoded by fig|287.6638.peg.1257.
- L-Alanine + 3-Oxopropanoate <=> Pyruvate + beta-Alanine in the cytosol_0. L-Alanine:3-oxopropanoate aminotransferase (EC 2.6.1.18), encoded by fig|287.6638.peg.5664 or fig|287.6638.peg.149 or fig|287.6638.peg.320 or fig|287.6638.peg.239.
- NADH + 2 H+ + beta-Alanine <=> H2O + NAD + 3-Aminopropanal in the cytosol_0. 3 aminopropanal NAD oxidoreductase (EC 1.2.1.-, 1.2.1.19, 1.2.1.3), encoded by fig|287.6638.peg.5662 or fig|287.6638.peg.3152 or fig|287.6638.peg.390 or fig|287.6638.peg.237 or fig|287.6638.peg.3002 or fig|287.6638.peg.798 or fig|287.6638.peg.971.
- ATP + beta-Alanine + Pantoate => PPi + AMP + 2 H+ + PAN in the cytosol_0. Pantoate beta alanine ligase AMP forming (EC 6.3.2.1), encoded by fig|287.6638.peg.5035.
- CoA + 2 H+ + Hydracrylic acid <=> H2O + 3-Hydroxypropanoyl-CoA in the cytosol_0. rxn02261 (EC 3.1.2.4), encoded by fig|287.6638.peg.4460.
- 3-Hydroxypropanoyl-CoA <=> H2O + Acrylyl-CoA in the cytosol_0. 3-Hydroxypropionyl-CoA hydro-lyase (EC 4.2.1.116, 4.2.1.17), encoded by (fig|287.6638.peg.2189 or fig|287.6638.peg.4182 or fig|287.6638.peg.3939 or fig|287.6638.peg.1582 or fig|287.6638.peg.3421 or fig|287.6638.peg.2279 or fig|287.6638.peg.2007 or fig|287.6638.peg.4595 or fig|287.6638.peg.5535) or fig|287.6638.peg.1833.
- beta-Alanyl-CoA <=> NH3 + Acrylyl-CoA in the cytosol_0. beta alanyl CoA ammonia lyase acryloyl CoA forming (EC 4.3.1.6), encoded by fig|287.6638.peg.5613.
- L-Aspartate + H+ => CO2 + beta-Alanine in the cytosol_0. L aspartate 1 carboxy lyase beta alanine forming (EC 4.1.1.11, 4.1.1.15), encoded by fig|287.6638.peg.5036.

Genes: fig|287.6638.peg.4457, fig|287.6638.peg.1455, fig|287.6638.peg.1257, fig|287.6638.peg.4460, fig|287.6638.peg.5664, fig|287.6638.peg.149, fig|287.6638.peg.320, fig|287.6638.peg.239, fig|287.6638.peg.2189, fig|287.6638.peg.4182, fig|287.6638.peg.3939, fig|287.6638.peg.1582, fig|287.6638.peg.3421, fig|287.6638.peg.2279, fig|287.6638.peg.2007, fig|287.6638.peg.4595, fig|287.6638.peg.5535, fig|287.6638.peg.1833, fig|287.6638.peg.5613, fig|287.6638.peg.5036, fig|287.6638.peg.5662, fig|287.6638.peg.3152, fig|287.6638.peg.390, fig|287.6638.peg.237, fig|287.6638.peg.3002, fig|287.6638.peg.798, fig|287.6638.peg.971, fig|287.6638.peg.5035

Subsystem: beta-Alanine metabolism